allOutput (diCenzo-GC/S_meliloti_pSymA_swapping): Pyrimidine metabolism
Organism: an organism or community that the file does not name
50 reactions and 40 genes.
The model file names no subsystems; reactions are grouped by the subsystem or pathway that their identifiers have in BiGG, VMH, KEGG or MetaCyc, so a group may be only a fragment of its pathway.

1. 5,6-Dihydrouracil:NADP+ oxidoreductase, EC 1.3.1.2
   NADP + Hydrouracil ⇌ H+ + NADPH + Uracil  (cytosol)
   Genes: smc01815

2. UMP:pyrophosphate phosphoribosyltransferase, EC 2.4.2.9
   PPi + UMP ⇌ Uracil + PRPP  (cytosol)
   Genes: smc04121

3. Uracil hydro-lyase (adding D-ribose 5-phosphate), EC 3.2.-.-, 4.2.1.70
   ribose-5-phosphate + Uracil → H2O + Pseudouridine 5'-phosphate  (cytosol)
   Genes: smc01099 or smc00321

4. deoxyuridine:orthophosphate 2-deoxy-D-ribosyltransferase, EC 2.4.2.1, 2.4.2.23, 2.4.2.3
   H+ + Phosphate + Deoxyuridine ⇌ deoxyribose-1-phosphate + Uracil  (cytosol)
   Genes: smc00850 or smc04123

5. Thymidine:orthophosphate deoxyribosyltransferase, EC 2.4.2.2, 2.4.2.4
   H+ + Phosphate + Thymidine ⇌ deoxyribose-1-phosphate + Thymine  (cytosol)
   Genes: smc04122

6. 5,6-Dihydrothymine:NADP+ oxidoreductase, EC 1.3.1.2
   NADP + Dihydrothymine ⇌ H+ + NADPH + Thymine  (cytosol)
   Genes: smc01815

7. Orotidine-5'-phosphate:pyrophosphate phosphoribosyltransferase, EC 2.4.2.10
   PRPP + Orotate → PPi + Orotidylic acid  (cytosol)
   Genes: smc02165

8. Orotidine-5'-phosphate carboxy-lyase, EC 4.1.1.23
   H+ + Orotidylic acid → CO2 + UMP  (cytosol)
   Genes: smc00412

9. Uridine 5'-monophosphate phosphohydrolase, EC 3.1.3.5
   H2O + UMP → H+ + Phosphate + Uridine  (cytosol)
   Genes: smc04018

10. ATP:nucleoside-phosphate phosphotransferase, EC 2.7.4.14, 2.7.4.22, 2.7.4.4
   ATP + UMP ⇌ ADP + UDP  (cytosol)
   Genes: smc02099

11. 2',3'-Cyclic CMP 3'-nucleotidohydrolase, EC 3.1.4.16
   H2O + 2',3'-Cyclic CMP → 3'-CMP  (cytosol)
   Genes: smc04449

12. Cytosine aminohydrolase, EC 3.5.4.1
   H+ + H2O + Cytosine → NH3 + Uracil  (cytosol)
   Genes: smc02420 or smb20128 or sma2371

13. ATP:nucleoside-diphosphate phosphatransferase, EC 2.7.4.6
   ATP + UDP ⇌ ADP + UTP  (cytosol)
   Genes: smc00595

14. UTP:ammonia ligase(ADP-forming), EC 6.3.4.2
   ATP + NH3 + UTP ⇌ 2 H+ + ADP + Phosphate + CTP  (cytosol)
   Genes: smc01025

15. ATP:nucleoside-diphosphate phosphatransferase, EC 2.7.4.6
   ATP + CDP ⇌ ADP + CTP  (cytosol)
   Genes: smc00595

16. CTP aminohydrolase, EC 3.5.4.13
   H+ + H2O + CTP → NH3 + UTP  (cytosol)
   Genes: smc02218

17. UTP:ammonia ligase(ADP-forming), EC 6.3.4.2
   ATP + H2O + L-Glutamine + UTP → 2 H+ + ADP + Phosphate + L-Glutamate + CTP  (cytosol)
   Genes: smc01025

18. 5,6-Dihydrouracil amidohydrolase, EC 3.5.2.2
   H2O + Hydrouracil → H+ + 3-Ureidopropanoate  (cytosol)
   Genes: smc01821

19. N-Carbamoyl-beta-alanine amidohydrolase, EC 3.5.1.6
   2 H+ + H2O + 3-Ureidopropanoate → CO2 + NH3 + beta-Alanine  (cytosol)
   Genes: smc01820

20. P1,P4-Bis(5'-nucleosyl)-tetraphosphate nucleotidohydrolase, EC 3.6.1.17
   H2O + UppppU → UMP + UTP  (cytosol)
   Genes: smc02106

21. ATP:CMP phosphotransferase, EC 2.7.4.14, 2.7.4.25
   ATP + dCMP ⇌ ADP + dCDP  (cytosol)
   Genes: smc00334

22. ATP:nucleoside-diphosphate phosphatransferase, EC 2.7.4.6
   ATP + dCDP ⇌ ADP + dCTP  (cytosol)
   Genes: smc00595

23. dCTP aminohydrolase, EC 3.5.4.13
   H+ + H2O + dCTP ⇌ NH3 + dUTP  (cytosol)
   Genes: smc02218

24. ATP:nucleoside-diphosphate phosphatransferase, EC 2.7.4.6
   ATP + dUDP ⇌ ADP + dUTP  (cytosol)
   Genes: smc00595

25. dUTP nucleotidohydrolase, EC 3.6.1.19, 3.6.1.23
   H2O + dUTP → PPi + dUMP  (cytosol)
   Genes: smc00461 or smc01051

26. ATP:deoxyuridine 5'-phosphotransferase, EC 2.7.1.21
   ATP + Deoxyuridine ⇌ ADP + dUMP  (cytosol)
   Genes: smc02736

27. 5,10-Methylenetetrahydrofolate:dUMP C-methyltransferase, EC 2.1.1.45
   dUMP + 5-10-Methylenetetrahydrofolate → dTMP + Dihydrofolate  (cytosol)
   Genes: smc01444

28. ATP:thymidine 5'-phosphotransferase, EC 2.7.1.21
   ATP + Thymidine ⇌ ADP + dTMP  (cytosol)
   Genes: smc02736

29. ATP:dTMP phosphotransferase, EC 2.7.4.12, 2.7.4.13, 2.7.4.9
   ATP + dTMP ⇌ ADP + dTDP  (cytosol)
   Genes: smc01189

30. ATP:nucleoside-diphosphate phosphatransferase, EC 2.7.4.6
   ATP + dTDP ⇌ ADP + TTP  (cytosol)
   Genes: smc00595

31. Thymidylate 5'-phosphohydrolase, EC 3.1.3.35, 3.1.3.5
   H2O + dTMP → H+ + Phosphate + Thymidine  (cytosol)
   Genes: smc04018

32. 5'-nucleotidase (dUMP), EC 3.1.3.5
   H2O + dUMP → H+ + Phosphate + Deoxyuridine  (cytosol)
   Genes: smc04018 or smc02063

33. ATP:dTMP phosphotransferase, EC 2.7.4.4, 2.7.4.9
   ATP + dUMP ⇌ ADP + dUDP  (cytosol)
   Genes: smc02099

34. (S)-Dihydroorotate:oxygen oxidoreductase, EC 1.3.3.1, 1.3.98.1
   O2 + S-Dihydroorotate → H2O2 + Orotate  (cytosol)
   Genes: smc02245

35. Cytidine-5'-monophosphate phosphohydrolase, EC 3.1.3.5, 3.1.3.91
   H2O + CMP → H+ + Phosphate + Cytidine  (cytosol)
   Genes: smc04018

36. Cytidine aminohydrolase, EC 3.5.4.5
   H+ + H2O + Cytidine → NH3 + Uridine  (cytosol)
   Genes: smc04124

37. ITP:cytidine 5'-phosphotransferase, EC 2.7.1.48
   Cytidine + ITP ⇌ CMP + IDP  (cytosol)
   Genes: smc00334

38. ATP:CMP phosphotransferase, EC 2.7.4.14, 2.7.4.25
   ATP + CMP ⇌ ADP + CDP  (cytosol)
   Genes: smc00334

39. Ribonucleotide reductase: CDP, EC 1.17.4.1
   trdrd + CDP → H2O + trdox + dCDP  (cytosol)
   Genes: smc01237

40. TRDR, EC 1.6.4.5, 1.8.1.9
   H+ + trdox + NADPH ⇌ trdrd + NADP  (cytosol)
   Genes: smc01224 or sma1890 or smc01159

41. Ribonucleotide reductase: UDP, EC 1.17.4.1
   trdrd + UDP → H2O + trdox + dUDP  (cytosol)
   Genes: smc01237

42. 2',3'-Cyclic UMP 3'-nucleotidohydrolase, EC 3.1.4.16
   H2O + 2',3'-Cyclic UMP → 3'-UMP  (cytosol)
   Genes: smc04449

43. 5-Methylcytosine aminohydrolase, EC 3.5.4.1
   H+ + H2O + 5-Methylcytosine → NH3 + Thymine  (cytosol)
   Genes: smc02420 or smb20128 or sma2371

44. 2'-Deoxycytidine 5'-monophosphate phosphohydrolase, EC 3.1.3.-, 3.1.3.5
   H2O + dCMP → H+ + Phosphate + Deoxycytidine  (cytosol)
   Genes: smc04018

45. Deoxycytidine aminohydrolase, EC 3.5.4.14, 3.5.4.5
   H+ + H2O + Deoxycytidine → NH3 + Deoxyuridine  (cytosol)
   Genes: smc04124

46. (S)-Dihydroorotate amidohydrolase, EC 3.5.2.3
   H2O + S-Dihydroorotate ⇌ H+ + N-Carbamoyl-L-aspartate  (cytosol)
   Genes: smc01361 or smc02166

47. Carbon-dioxide:L-glutamine amido-ligase (ADP-forming,, EC 6.3.5.5
   2 ATP + H2O + H2CO3 + L-Glutamine → H+ + 2 ADP + Phosphate + L-Glutamate + Carbamoylphosphate  (cytosol)
   Genes: smc01569 and (smb21227 or smc01215)

48. Carbamoyl-phosphate:L-aspartate carbamoyltransferase, EC 2.1.3.2
   L-Aspartate + Carbamoylphosphate → 2 H+ + Phosphate + N-Carbamoyl-L-aspartate  (cytosol)
   Genes: smc01360

49. 5,6-Dihydrothymine amidohydrolase, EC 3.5.2.2
   H2O + Dihydrothymine → H+ + 3-Ureidoisobutyrate  (cytosol)
   Genes: smc01821

50. 3-Ureidoisobutyrate amidohydrolase, EC 3.5.1.6
   2 H+ + H2O + 3-Ureidoisobutyrate → CO2 + NH3 + 3-Aminoisobutanoate  (cytosol)
   Genes: smc01820

Genes: smc00595, smc01360, smc02736, smc01815, smc00412, smc04449, smc02420, smb20128, sma2371, smc01821, smc02106, smc00461, smc01051, smc04124, smc00334, smc01025, smc04121, smc01099, smc00321, smc02245, smc04018, smc01189, smc01444, smc01361, smc02166, smc04122, smc02218, smc01820, smc02063, smc01569, smb21227, smc01215, smc02099, smc01224, sma1890, smc01159, smc02165, smc00850, smc04123, smc01237